Polyketide sugar unit biosynthesis in Ramlibacter tataouinensis (strain ATCC BAA-407 / DSM 14655 / LMG 21543 / TTB310)
Subsystem of Path2Models BMID000000141592, a genome-scale metabolic model of Ramlibacter tataouinensis (strain ATCC BAA-407 / DSM 14655 / LMG 21543 / TTB310). It holds 4 reactions and 13 genes.
The model assigns no subsystems; reactions are grouped by the KEGG pathway of their KEGG reaction, so a group may be only a fragment of its pathway. Arrows are two-way because the pipeline did not curate directions.

- H(+) + dTDP-4-dehydro-6-deoxy-L-mannose(2-) + NADPH ⇌ NADP(+) + dTDP-6-deoxy-beta-L-mannose in the intracellular. dTDP-6-deoxy-L-talose:NADP+ 4-oxidoreductase (EC 1.1.1.133, 1.1.1.134), encoded by Rta_05050 or Rta_08690 or MetaCyc_GHCU_899_MONOMER or MetaCyc_GHCU_901_MONOMER or MetaCyc_GHCU_2552_MONOMER. KEGG R02776, R02777.
- dTDP-4-dehydro-6-deoxy-L-mannose(2-) ⇌ dTDP-4-dehydro-6-deoxy-alpha-D-glucose in the intracellular. dTDP-4-dehydro-6-deoxy-D-glucose 3,5-epimerase (EC 5.1.3.13), encoded by Rta_08710 or Rta_24840 or MetaCyc_GHCU_901_MONOMER or MetaCyc_GHCU_2552_MONOMER. KEGG R06514.
- H2O + dTDP-4-dehydro-6-deoxy-alpha-D-glucose ⇌ dTDP-alpha-D-glucose in the intracellular. dTDPglucose 4,6-hydro-lyase (EC 4.2.1.46), encoded by Rta_08680 or Rta_16090 or MetaCyc_GHCU_898_MONOMER or MetaCyc_GHCU_1660_MONOMER. KEGG R06513.
- H(+) + diphosphate(3-) + dTDP-alpha-D-glucose ⇌ H(+) + dTTP(3-) + alpha-D-glucose 1-phosphate(2-) in the intracellular. dTTP:alpha-D-glucose-1-phosphate thymidylyltransferase (EC 2.7.7.24, 2.7.7.33), encoded by Rta_08700 or MetaCyc_GHCU_900_MONOMER. KEGG R02328.

Genes: Rta_05050, Rta_08690, MetaCyc_GHCU_899_MONOMER, MetaCyc_GHCU_901_MONOMER, MetaCyc_GHCU_2552_MONOMER, Rta_08710, Rta_24840, Rta_08680, Rta_16090, MetaCyc_GHCU_898_MONOMER, MetaCyc_GHCU_1660_MONOMER, Rta_08700, MetaCyc_GHCU_900_MONOMER